AGORA2 Streptococcus mutans R221, a genome-scale metabolic model of Streptococcus mutans R221: subsystems with one or two reactions

- 2-Hydroxymuconate <=> 4-Oxalocrotonate in the cytosol. 4-oxalocrotonate tautomerase (EC 5.3.2.6), encoded by SMU107_RS01755.
- 2-Carboxy-2,5-dihydro-5-oxofuran-2-acetate + H+ => 5-Oxo-4,5-dihydrofuran-2-acetate + CO2 in the cytosol. 4-carboxymuconolactone decarboxylase (EC 4.1.1.44), encoded by SMU107_RS00815 or trpC.
Subsystem: Benzoate degradation

- ATP + Dimethylallyl diphosphate + H+ <=> Isopentenyladenosine-5-triphosphate + Diphosphate in the cytosol. 2-Isopentenyl-diphosphate:ATP delta2-isopentenyltransferase, encoded by SMU107_RS05425 or WP_002268764.1.
- ADP + Dimethylallyl diphosphate + H+ <=> Isopnetenyladenosine-5-diphosphate + Diphosphate in the cytosol. 2-Isopentenyl-diphosphate:ADP delta2-isopentenyltransferase, encoded by WP_002268764.1 or SMU107_RS05425.
Subsystem: Zeatin biosynthesis

- 3-hydroxypropanoyl-CoA(4-) <=> H2O + acryloyl-CoA(4-) in the cytosol. 3-Hydroxypropionyl-CoA hydro-lyase, encoded by WP_002268531.1.
Subsystem: Carbon fixation pathways in prokaryotes

- 4-nitrophenyl phosphate(2-) + H2O => H+ + phosphate + 4-Hydroxynitrobenzene, p-Nitrophenol in the cytosol. 4-Nitrophenyl phosphate phosphohydrolase (EC 3.1.3.1, 3.1.3.2, 3.1.3.41), encoded by I6L88_RS05345.
- Benzamide + H2O => benzoate + Ammonium in the cytosol. Acylamide aminohydrolase (EC 3.5.1.4), encoded by SMU107_RS06930.
Subsystem: Aminobenzoate degradation

- Acetyl-CoA + cortisol <=> CoA + Hydrocortisone acetate in the cytosol. Acetyl-CoA:cortisol O-acetyltransferase, encoded by WP_002265713.1.
Subsystem: Steroid metabolism

- Biuret + H2O <=> Allophanate + Ammonium in the cytosol. biuret amidohydrolase, encoded by WP_002263599.1 or SMU107_RS01495.
- Biuret + H2O + H+ <=> CO2 + Ammonium + Urea in the cytosol. Biuret amidohydrolase, encoded by SMU107_RS01495 or WP_002263599.1.
Subsystem: Atrazine degradation

- (3S)-Citryl-CoA <=> Acetyl-CoA + H+ + Oxaloacetate in the cytosol. (3S)-citryl-CoA oxaloacetate-lyase (acetyl-CoA-forming), encoded by WP_002268524.1.
- 2-Oxobutanoate + CO2 <=> H+ + Methyloxaloacetate in the cytosol. methyloxaloacetate carboxy-lyase (2-oxobutanoate-forming), encoded by SMU107_RS05285 or WP_002277988.1.
Subsystem: C5-branched dibasic acid metabolism

- 4-Methylmuconolactone <=> 3-Methylmuconolactone in the cytosol. 4-Carboxymethyl-4-methylbut-2-en-1,4-olide methylmutase, encoded by WP_002268602.1.
Subsystem: Toluene degradation

- hydroxymethylglutathione + NAD+ <=> S-formylglutathionate(1-) + H+ + NADH in the cytosol. formaldehyde dehydrogenase (EC 1.1.1, 1.1.1.284), encoded by SMU107_RS01145.
- S-(hydroxymethyl)glutathione(1-) + NADP+ <=> S-formylglutathionate(1-) + H+ + NADPH in the cytosol. S-(hydroxymethyl)glutathione:NADP+ oxidoreductase (EC 1.1.1.284), encoded by SMU107_RS01145.
Subsystem: Methane metabolism

- Glycodeoxycholic Acid + H2O => deoxycholic acid + Glycine + H+ in the extracellular space. Glycodeoxycholate hydrolysis by bile salt hydrolase (EC 3.5.1.24), encoded by WP_002269097.1 or I6L88_RS05615 or SMU107_RS00850.
- H2O + Taurodeoxycholic acid => deoxycholic acid + Taurine in the extracellular space. Taurodeoxycholate hydrolysis by bile salt hydrolase (EC 3.5.1.24), encoded by SMU107_RS00850 or WP_002269097.1 or I6L88_RS05615.
Subsystem: Bile acid metabolism

- L-Glutamyl-tRNA(Glu) + H+ + NADPH => L-Glutamate 1-semialdehyde + NADP+ + tRNA (Glu) in the cytosol. glutamyl-tRNA reductase (EC 1.2.1.70), no gene assigned.
- ATP + L-glutamate + tRNA (Glu) => AMP + L-Glutamyl-tRNA(Glu) + Diphosphate in the cytosol. Glutamyl-tRNA synthetase (EC 6.1.1.17), encoded by SMU107_RS04185.
Subsystem: tRNA Charging

- H2O + NAD+ + trans-Citral <=> Geranic acid + 2 H+ + NADH in the cytosol. geranial:NAD+ oxidoreductase, encoded by WP_002264294.1 or SMU107_RS05515.
Subsystem: Geraniol degradation

- H2O + Isochorismate => 2,3-Dihydro-2,3-dihydroxybenzoate + Pyruvate in the cytosol. isochorismatase (EC 3.3.2.1), encoded by WP_002268947.1.
Subsystem: Biosynthesis of siderophore group nonribosomal peptides

- Protein serine <=> [Protein]-D-serine in the cytosol. [Protein]-L-serine epimerase, encoded by WP_002268523.1 or SMU107_RS08640.
- ATP + Protein histidine => ADP + H+ + Protein N-pros-phosphohistidine in the cytosol. ATP:protein-L-histidine N(pi)-phosphotransferase, encoded by SMU107_RS08475 or SMU107_RS03875 or I6L88_RS00060.
Subsystem: Histone phosphorylation

- cis-2-Methyl-5-isopropylhexa-2,5-dienal + H2O + NAD+ <=> cis-2-Methyl-5-isopropylhexa-2,5-dienoic acid + 2 H+ + NADH in the cytosol. cis-2-Methyl-5-isopropylhexa-2,5-dienal dehydrogenase, encoded by WP_002264294.1 or SMU107_RS05515.
- H2O + NAD+ + trans-2-Methyl-5-isopropylhexa-2,5-dienal <=> 2 H+ + NADH + trans-2-Methyl-5-isopropylhexa-2,5-dienoic acid in the cytosol. trans-2-Methyl-5-isopropylhexa-2,5-dienal dehydrogenase, encoded by WP_002264294.1 or SMU107_RS05515.
Subsystem: Limonene and pinene degradation

- H2O + N-Methyl-2-oxoglutaramate <=> 2-Oxoglutarate + methylammonium in the cytosol. N-Methyl-2-oxoglutaramate methylamidohydrolase, encoded by WP_002268595.1 or SMU107_RS00920.
Subsystem: Primary amine metabolism

- (Z)-Phenylacetaldehyde oxime <=> Benzyl cyanide + H2O in the cytosol. (Z)-phenylacetaldehyde-oxime hydro-lyase, encoded by SMU107_RS03070 or WP_002268951.1.
Subsystem: Cyanoamino acid metabolism

- H2O + Diphosphate => H+ + 2 phosphate in the cytosol. Inorganic Diphosphatase (EC 3.6.1.1), encoded by SMU107_RS08950 or WP_002268074.1.
Subsystem: Oxidative phosphorylation

- ATP + Lipoate <=> lipoyl-AMP(1-) + Diphosphate in the cytosol. RE1944 (EC 2.3.1.65), encoded by SMU107_RS01550.
Subsystem: Lipoate metabolism

- 1,2-Dehydroreticulinium + NADPH <=> NADP+ + (R)-Reticuline in the cytosol. (R)-reticuline:NADP+ oxidoreductase, encoded by WP_002268394.1.
Subsystem: Isoquinoline alkaloid biosynthesis

- H2O + Sedoheptulose 1,7-bisphosphate => phosphate + Sedoheptulose 7-phosphate in the cytosol. Sedoheptulose 1,7-bisphosphate 1-phosphohydrolase, encoded by SMU107_RS03515.
Subsystem: Carbon fixation in photosynthetic organisms

- H2O + Se-Adenosylselenohomocysteine => Adenosine + Selenohomocysteine in the cytosol. Se-Adenosylselenohomocysteine Hydrolase (EC 3.3.1.1), encoded by WP_002268947.1.
Subsystem: Selenoamino acid metabolism

- 2 H+ + 2 superoxide => Hydrogen peroxide + O2 in the cytosol. Superoxide Dismutase (EC 1.15.1.1), encoded by SMU107_RS05000.
- Hydrogen peroxide + Reduced thioredoxin => 2 H2O + Oxidized thioredoxin in the cytosol. hydrogen peroxide reductase (thioredoxin) (EC 1.11.1.7), encoded by SMU107_RS07160 or I6L88_RS03630.
Subsystem: ROS detoxification

- H2O + Hypotaurine + NAD+ <=> H+ + NADH + Taurine in the cytosol. Hypotaurine:NAD+ Oxidoreductase, encoded by WP_002268709.1.
- L-arginine + Taurine <=> Ornithine + Taurocyamine in the cytosol. L-arginine:taurine amidinotransferase, encoded by SMU107_RS03690.
Subsystem: Taurine and hypotaurine metabolism

- ATP + Dephospho-CoA + H+ <=> Adenine + 2-(5-triphosphoribosyl)-3-dephospho-CoA in the cytosol. triphosphoribosyl-dephospho-CoA synthase, encoded by SMU107_RS06095 or SMU107_RS09010 or upp.
Subsystem: Others

- N-[(R)-pantothenoyl]-L-cysteinate + ATP <=> N-((R)-4-Phosphopantothenoyl)-L-cysteine + ADP + H+ in the cytosol. ATP:Pantothenate 4-Phosphotransferase (EC 2.7.1.33), encoded by SMU107_RS05700.
Subsystem: CoA catabolism

- NAD+ + 5beta-cholestane-3alpha,7alpha,26-triol <=> H+ + NADH + 3alpha,7alpha-dihydroxy-5beta-cholestan-26-al in the cytosol. Alcohol Dehydrogenase Bile Acid Biosynthesis, encoded by SMU107_RS07165 or SMU107_RS01480.
Subsystem: Bile acid synthesis